Pathway: Taurine and hypotaurine metabolism - Rhizobium rhizogenes K599
KEGG pathway aro00430
Organism: Rhizobium rhizogenes K599 (Prokaryotes > Bacteria > Alphaproteobacteria > Rhizobium)
Genes are placed on KEGG's reference pathway by orthology. The organism may not use every step.
Class: Metabolism > Metabolism of other amino acids

Reactions
L-Glutamate => 2-Oxoglutarate. L-Glutamate + NAD+ + H2O <=> 2-Oxoglutarate + Ammonia + NADH + H+ (R00243, EC 1.4.1.2). Catalysed by glutamate dehydrogenase: B0909_25870.
Taurine => 5-L-Glutamyl-taurine. (5-L-Glutamyl)-peptide + Taurine <=> Peptide + 5-L-Glutamyl-taurine (R01687, EC 2.3.2.2). Catalysed by gamma-glutamyltranspeptidase / glutathione hydrolase: B0909_13905.
